ModelinRefCondition_5mta (SystemsBioinformatics/cbmpy): Glyoxylate and dicarboxylate metabolism
Organism: an organism or community that the file does not name
5 reactions.
The model file names no subsystems; reactions are grouped by the subsystem or pathway that their identifiers have in BiGG, VMH, KEGG or MetaCyc, so a group may be only a fragment of its pathway.

1. 2-dehydro-3-deoxy-phosphogluconate aldolase, EC 4.1.3.16, 4.1.3.42
   4-Hydroxy-2-oxoglutarate ⇌ Pyruvate + Glyoxylate  (cytosol)

2. serine-glyoxilate aminotransferase, EC 2.6.1.45
   Glyoxylate + L-Serine ⇌ Glycine + Hydroxypyruvate  (cytosol)

3. glyoxylate dehydrogenase, EC 1.2.3.5
   O2 + H2O + Glyoxylate ⇌ H+ + Hydrogen peroxide + Oxalate  (cytosol)

4. Glycolate oxidase, EC 1.1.3.15
   O2 + Glycolate → Hydrogen peroxide + Glyoxylate  (cytosol)

5. Formate Dehydrogenase (ferrocytochrome c6) (periplasm)
   2 Ferricytochrome c6 [periplasm] + Formate [cytosol] → H+ [cytosol] + CO2 [cytosol] + 2 Ferrocytochrome c6 [periplasm]